# Nitrogen metabolism - Shewanella baltica OS185
KEGG pathway sbm00910
Organism: Shewanella baltica OS185 (Prokaryotes > Bacteria > other Gammaproteobacteria > Shewanella)
The steps and any description are KEGG's general ones. This genome's genes are matched to them by orthology.
Class: Metabolism > Energy metabolism

Dissimilatory nitrate reduction, nitrate => ammonia (module M00530, partly present):
(1) Nitrate => Nitrite. Nitrite + Acceptor + H2O <=> Nitrate + Reduced acceptor (R00798, EC 1.7.99.-). Catalysed by nitrate reductase (cytochrome): Shew185_0824, Shew185_1936; nitrate reductase (cytochrome), electron transfer subunit: Shew185_0823, Shew185_1937. Alternatively: 2 Ferrocytochrome + Nitrate <=> 2 Ferricytochrome + Nitrite + H2O (R03071, EC 1.9.6.1). Catalysed by nitrate reductase (cytochrome): Shew185_0824, Shew185_1936.
(2) Nitrite => Ammonia. Ammonia + 2 H2O + 6 Ferricytochrome c <=> Nitrite + 6 Ferrocytochrome c + 6 H+ (R05712, EC 1.7.2.2). Catalysed by nitrite reductase (cytochrome c-552): Nitrite reductase (cytochrome (Shew185_3711).

Further reactions:
* Ammonia => L-Glutamine. ATP + L-Glutamate + Ammonia <=> ADP + Orthophosphate + L-Glutamine (R00253, EC 6.3.1.2). Catalysed by glutamine synthetase: Shew185_0307, Shew185_1165, Shew185_2138.
* L-Glutamate <=> Ammonia. L-Glutamate + NAD+ + H2O <=> 2-Oxoglutarate + Ammonia + NADH + H+ (R00243, EC 1.4.1.2). Catalysed by glutamate dehydrogenase: Shew185_2433.
* L-Glutamate <=> Ammonia. L-Glutamate + NADP+ + H2O <=> 2-Oxoglutarate + Ammonia + NADPH + H+ (R00248, EC 1.4.1.13). Catalysed by glutamate synthase (NADPH) large chain: Shew185_1222; glutamate synthase (NADPH) small chain: Shew185_1221.
* L-Glutamine => L-Glutamate. 2 L-Glutamate + NADP+ <=> L-Glutamine + 2-Oxoglutarate + NADPH + H+ (R00114, EC 1.4.1.13). Catalysed by glutamate synthase (NADPH) large chain: Shew185_1222; glutamate synthase (NADPH) small chain: Shew185_1221.
* CO2 => HCO3-. HCO3- + H+ <=> CO2 + H2O (R10092, EC 4.2.1.1). Catalysed by carbonic anhydrase: Shew185_2360.
* Hydroxylamine => Ammonia. Ammonia + NAD+ + H2O <=> Hydroxylamine + NADH + H+ (R00143, EC 1.7.99.1). Catalysed by hydroxylamine reductase: Shew185_1260.
* 2-Nitropropane => Nitrite. Ethylnitronate + Oxygen + Reduced FMN <=> Acetaldehyde + Nitrite + FMN + H2O (R00025, EC 1.13.12.16). Catalysed by nitronate monooxygenase: Shew185_3888.
